SGB_006 (petemeng/metagenomics-best-practices): alkane biosynthesis I
Organism: an organism or community that the file does not name
4 reactions and 1 gene.

- ATP + ACP + Myristic acid -> PPi + H+ + AMP + Myristoyl-ACP in the cytosol. myristate-[acyl-carrier-protein] ligase (EC 6.2.1.20), encoded by SGB_006__k141_26827_2.
- ATP + ACP + ddca -> PPi + H+ + AMP + Dodecanoyl-ACP in the cytosol. laurate-[acyl-carrier-protein] ligase (EC 6.2.1.20), encoded by SGB_006__k141_26827_2.
- ATP + ACP + Decanoate -> PPi + H+ + AMP + Decanoyl-ACP in the cytosol. acyl-[acyl-carrier-protein] synthetase  (n-C10:0) (EC 6.2.1.20), encoded by SGB_006__k141_26827_2.
- ATP + ACP + octanoate -> PPi + H+ + AMP + Octanoyl-ACP in the cytosol. acyl-[acyl-carrier-protein] synthetase  (n-C8:0) (EC 6.2.1.20), encoded by SGB_006__k141_26827_2.